One subsystem of 28188.26 (emmamglass/PATHGENN), a genome-scale metabolic model of Capnocytophaga canimorsus: 6 reactions and 7 genes.
The model file names no subsystems; reactions are grouped by the subsystem or pathway that their identifiers have in BiGG, VMH, KEGG or MetaCyc, so a group may be only a fragment of its pathway.
Identifiers like ccm:Ccan_16730 are KEGG genes, often of other species, which seem to stand in for this genome's matching genes.

1. Coenzyme B:coenzyme M:methanophenazine oxidoreductase, EC 1.8.98.1
   CoM-S-S-CoB + Dihydromethanophenazine ⇌ HTP + Methanophenazine + CoM  (cytosol)
   Genes: ccm:Ccan_16730 or mbu:Mbur_0470

2. Fructose-Bisphosphate Aldolase, Putative, EC 4.1.2.13
   Glycerone-phosphate + Glyceraldehyde3-phosphate ⇌ D-fructose-1,6-bisphosphate  (cytosol)
   Genes: ccm:Ccan_16610

3. Phosphofructokinase, EC 2.7.1.11
   ATP + D-fructose-6-phosphate ⇌ ADP + H+ + D-fructose-1,6-bisphosphate  (cytosol)
   Genes: ccm:Ccan_10230

4. Fructose-1,6-Bisphosphatase, Putative / D-Fructose-1,6-Bisphosphate 1-Phosphohydrolase, Putative / Fbpase, Putative, EC 3.1.3.11
   H2O + D-fructose-1,6-bisphosphate ⇌ Phosphate + D-fructose-6-phosphate  (cytosol)
   Genes: ccm:Ccan_02830

5. 5,10-methylenetetrahydromethanopterin:glycine hydroxymethyltransferase, EC 2.1.2.-, 2.1.2.1
   H4MPT + L-Serine ⇌ H2O + Glycine + 5,10-Methylenetetrahydromethanopterin  (cytosol)
   Genes: ccm:Ccan_11040

6. 5,10-Methylenetetrahydromethanopterin:coenzyme-F420 oxidoreductase, EC 1.5.98.2, 1.5.99.11
   Reduced coenzyme F420 + 5,10-Methylenetetrahydromethanopterin ⇌ Coenzyme F420 + 5-Methyl-H4MPT + H+  (cytosol)
   Genes: agm:DCE93_00245

Genes: ccm:Ccan_16730, mbu:Mbur_0470, ccm:Ccan_16610, agm:DCE93_00245, ccm:Ccan_11040, ccm:Ccan_10230, ccm:Ccan_02830

Subsystem: Methane metabolism